GCF_042847175.1 (pascalaldo/bigg_models_data): Pyrimidine metabolism
Organism: an organism or community that the file does not name
19 reactions and 7 genes.
The model file names no subsystems; reactions are grouped by the subsystem or pathway that their identifiers have in BiGG, VMH, KEGG or MetaCyc, so a group may be only a fragment of its pathway.

1. DATP:uridine 5'-phosphotransferase, EC 2.7.1.48
   DATP + Uridine → DADP + H+ + UMP  (cytosol)
   Genes: CLOINNGCF_042847175_07330
   KEGG R01549; MetaNetX MNXR97177

2. DCMP deaminase, EC 3.5.4.12
   DCMP + H2O + H+ → DUMP + Ammonium  (cytosol)
   Genes: CLOINNGCF_042847175_04530 or CLOINNGCF_042847175_13105
   Rhea 22924, 22925; KEGG R01663; MetaNetX MNXR97185

3. DGTP:uridine 5'-phosphotransferase, EC 2.7.1.48
   DGTP + Uridine → DGDP + H+ + UMP  (cytosol)
   Genes: CLOINNGCF_042847175_07330
   KEGG R01880; MetaNetX MNXR97351

4. DTTP:uridine 5'-phosphotransferase, EC 2.7.1.48
   DTTP + Uridine → DTDP + H+ + UMP  (cytosol)
   Genes: CLOINNGCF_042847175_07330
   KEGG R02097; MetaNetX MNXR97811

5. Pyrimidine-nucleoside phosphorylase (cytosine), EC 2.4.2.2
   Cytosine + Alpha-D-Ribose 1-phosphate ⇌ Cytidine + Phosphate  (cytosol)
   Genes: CLOINNGCF_042847175_12100
   KEGG R02296; MetaNetX MNXR103376

6. DATP:cytidine 5'-phosphotransferase, EC 2.7.1.48
   Cytidine + DATP → CMP + DADP + H+  (cytosol)
   Genes: CLOINNGCF_042847175_07330
   KEGG R01548; MetaNetX MNXR97172

7. DCTP:cytidine 5'-phosphotransferase, EC 2.7.1.48
   Cytidine + DCTP → CMP + DCDP + H+  (cytosol)
   Genes: CLOINNGCF_042847175_07330
   KEGG R02371; MetaNetX MNXR97200

8. DGTP:cytidine 5'-phosphotransferase, EC 2.7.1.48
   Cytidine + DGTP → CMP + DGDP + H+  (cytosol)
   Genes: CLOINNGCF_042847175_07330
   KEGG R02091; MetaNetX MNXR97326

9. DTTP:cytidine 5'-phosphotransferase, EC 2.7.1.48
   Cytidine + DTTP → CMP + DTDP + H+  (cytosol)
   Genes: CLOINNGCF_042847175_07330
   KEGG R02096; MetaNetX MNXR97808

10. DUTP:cytidine 5'-phosphotransferase, EC 2.7.1.48
   Cytidine + DUTP ⇌ CMP + DUDP + H+  (cytosol)
   Genes: CLOINNGCF_042847175_07330
   KEGG R02372; MetaNetX MNXR97821

11. ITP:cytidine 5'-phosphotransferase, EC 2.7.1.48
   Cytidine + ITP → CMP + H+ + IDP  (cytosol)
   Genes: CLOINNGCF_042847175_07330 or CLOINNGCF_042847175_20105
   KEGG R00962; MetaNetX MNXR100885

12. Pyruvate kinase(5), EC 2.7.1.40
   H+ + IDP + Phosphoenolpyruvate → ITP + Pyruvate  (cytosol)
   Genes: CLOINNGCF_042847175_06295
   KEGG R00724; MetaNetX MNXR103374

13. Uridine kinase (ITP:Uridine), EC 2.7.1.48
   ITP + Uridine → H+ + IDP + UMP  (cytosol)
   Genes: CLOINNGCF_042847175_07330 or CLOINNGCF_042847175_20105
   KEGG R00970; MetaNetX MNXR105164

14. UTP:cytidine 5'-phosphotransferase, EC 2.7.1.48
   Cytidine + UTP → CMP + H+ + UDP  (cytosol)
   Genes: CLOINNGCF_042847175_07330
   KEGG R00516; MetaNetX MNXR105173

15. RNTR3_2
   CTP + Reduced FMN → DCTP + FMN C17H19N4O9P + H2O  (cytosol)
   Genes: CLOINNGCF_042847175_00165

16. DCTP:uridine 5'-phosphotransferase, EC 2.7.1.48
   DCTP + Uridine → DCDP + H+ + UMP  (cytosol)
   Genes: CLOINNGCF_042847175_07330
   KEGG R02327; MetaNetX MNXR97206

17. RNTR4_2
   Reduced FMN + UTP → DUTP + FMN C17H19N4O9P + H2O  (cytosol)
   Genes: CLOINNGCF_042847175_00165

18. DUTP:uridine 5'-phosphotransferase, EC 2.7.1.48
   DUTP + Uridine → DUDP + H+ + UMP  (cytosol)
   Genes: CLOINNGCF_042847175_07330
   KEGG R02332; MetaNetX MNXR97823

19. UTP:uridine 5'-phosphotransferase, EC 2.7.1.48
   Uridine + UTP → H+ + UDP + UMP  (cytosol)
   Genes: CLOINNGCF_042847175_07330
   KEGG R00967; MetaNetX MNXR105177